AGORA 1.03 Aeromonas veronii B565: Biotin metabolism
Organism: Aeromonas veronii B565
16 reactions and 11 genes.

reaction | equation | compartment | EC | gene rule | PMID
8-amino-7-oxononanoate synthase | L-alanine + H+ + Pimeloyl-CoA <-> 8-Amino-7-oxononanoate + CO2 + CoA | cytosol | 2.3.1.47 | g.3886.peg.1649 | -
adenosylmethionine-8-amino-7-oxononanoate transaminase | 8-Amino-7-oxononanoate + S-Adenosyl-L-methionine <-> S-Adenosyl-4-methylthio-2-oxobutanoate + 7,8-Diaminononanoate | cytosol | 2.6.1.62 | 998088.4.peg.2721 | -
dethiobiotin synthase | ATP + CO2 + 7,8-Diaminononanoate -> ADP + Dethiobiotin + 3 H+ + phosphate | cytosol | 6.3.3.3 | 998088.4.peg.2717 | -
Biotin synthase | S-Adenosyl-L-methionine + Dethiobiotin + Sulfur -> Biotin + 5-Deoxyadenosine + H+ + L-methionine | cytosol | 2.8.1.6 | 998088.4.peg.2720 | -
8-amino-7-oxononanoate synthase (pimeloyl-ACP) | L-alanine + H+ + Pimeloyl-ACP <-> 8-Amino-7-oxononanoate + acyl carrier protein + CO2 | cytosol | 2.3.1.47 | 998088.4.peg.2719 | -
biotin-carboxyl-carrier-protein:carbon-dioxide ligase (ADP-forming) | Holocarboxylase (biotin covalent bound to Lys residue of apoC) + ATP + Bicarbonate -> ADP + Carboxybiotin-carboxyl-carrier protein + H+ + phosphate | cytosol | - | g.3886.peg.2503 and unknown gene and g.3886.peg.3463 and g.3886.peg.2406 | -
Biotinidase (Biotin) | Biocytin + H2O -> Biotin + L-lysinium(1+) | cytosol | 3.5.1.12 | g.3886.peg.3118 | -
Malonyl-CoA condensation catalyzed by FabH | H+ + Malonyl-[acyl-carrier protein] + Malonyl-CoA methyl ester -> 3-ketoglutaryl-ACP methyl ester + CO2 + CoA | cytosol | - | 998088.4.peg.2718 | -
3-ketoacyl-ACP-reductase (FabG) | 3-ketoglutaryl-ACP methyl ester + H+ + NADPH -> 3-hydroxyglutaryl-ACP methyl ester + NADP+ | cytosol | - | 998088.4.peg.2718 | -
3-hydroxyacyl-ACP-dehydratase (FabZ) | 3-hydroxyglutaryl-ACP methyl ester -> Enoylglutaryl-ACP methyl ester + H2O | cytosol | - | 998088.4.peg.2718 | -
Enoyl-ACP-reductase (FabI) | Enoylglutaryl-ACP methyl ester + H+ + NADPH -> Glutaryl-ACP methyl ester + NADP+ | cytosol | - | 998088.4.peg.2718 | -
Glutaryl-ACP condensation catalyzed by FabB or FabF | Glutaryl-ACP methyl ester + H+ + Malonyl-[acyl-carrier protein] -> 3-ketopimeloyl-ACP methyl ester + acyl carrier protein + CO2 | cytosol | - | 998088.4.peg.2718 | -
3-ketoacyl-ACP-reductase (FabG) | 3-ketopimeloyl-ACP methyl ester + H+ + NADPH -> 3-hydroxypimeloyl-ACP methyl ester + NADP+ | cytosol | - | 998088.4.peg.2718 | -
3-hydroxyacyl-ACP-dehydratase (FabZ) | 3-hydroxypimeloyl-ACP methyl ester -> Enoylpimeloyl-ACP methyl ester + H2O | cytosol | - | 998088.4.peg.2718 | -
Enoyl-ACP-reductase (FabI) | Enoylpimeloyl-ACP methyl ester + H+ + NADPH -> NADP+ + Pimeloyl-ACP methyl ester | cytosol | - | 998088.4.peg.2718 | -
Cleavage of ester from pimeloyl-ACP methyl ester (BioH) | H2O + Pimeloyl-ACP methyl ester -> H+ + methanol + Pimeloyl-ACP | cytosol | - | 998088.4.peg.174 | -